Pyrimidine catabolism in an organism or community that the file does not name
Subsystem of MegaModel for ASV00027 from 2 GCFs (ModelSEED/ProjectNotebooks), a genome-scale metabolic model of an organism or community that the file does not name. It holds 3 reactions and 2 genes.
The model file names no subsystems; reactions are grouped by the subsystem or pathway that their identifiers have in BiGG, VMH, KEGG or MetaCyc, so a group may be only a fragment of its pathway.

1. Beta-Ureidopropionase (D-3-Amino-Isobutanoate Forming) (BUP2)
   3-Ureidoisobutyrate + H2O + 2 H+ => D-3-Amino-isobutanoate + CO2 + Ammonium  (cytosol)
   Genes: g.3277.peg.2128

2. 5-Methylcytosine aminohydrolase (MCSNAH1r), EC 3.5.4.1
   5-Methylcytosine + H2O + H+ => Thymine + Ammonium  (cytosol)
   Genes: g.3277.peg.1116

3. B-Ureidopropionase (UPPN), EC 3.5.1.6
   N-carbamoyl-beta-alaninate + H2O + 2 H+ => beta-alanine + CO2 + Ammonium  (cytosol)
   Genes: g.3277.peg.2128

Genes: g.3277.peg.2128, g.3277.peg.1116